Fructose and mannose metabolism in Riemerella anatipestifer (strain RA-GD)
Subsystem of Path2Models BMID000000142566, a genome-scale metabolic model of Riemerella anatipestifer (strain RA-GD). It holds 8 reactions and 6 genes.
The model assigns no subsystems; reactions are grouped by the KEGG pathway of their KEGG reaction, so a group may be only a fragment of its pathway. Arrows are two-way because the pipeline did not curate directions.

1. D-fructose-1,6-bisphosphate D-glyceraldehyde-3-phosphate-lyase (glycerone-phosphate-forming) (MNXR2184_i), EC 4.1.2.13
   D-fructofuranose 1,6-bisphosphate(4-) ⇌ D-glyceraldehyde 3-phosphate + glycerone phosphate  (intracellular)
   Genes: RIA_1311

2. D-glyceraldehyde-3-phosphate aldose-ketose-isomerase (MNXR5115_i), EC 5.3.1.1
   glycerone phosphate ⇌ D-glyceraldehyde 3-phosphate  (intracellular)
   Genes: RIA_2020

3. D-Fructose 1-phosphate D-glyceraldehyde-3-phosphate-lyase (MNXR2185_i), EC 4.1.2.13
   D-glyceraldehyde + glycerone phosphate ⇌ D-fructofuranose 1-phosphate(2-)  (intracellular)
   Genes: RIA_1311

4. ATP:D-fructose-6-phosphate 1-phosphotransferase (MNXR39694_i), EC 2.7.1.11
   H(+) + D-fructofuranose 1,6-bisphosphate(4-) + ADP ⇌ ATP + beta-D-fructofuranose 6-phosphate(2-)  (intracellular)
   Genes: RIA_1658 or RIA_1635

5. D-Fructose-1,6-bisphosphate 1-phosphohydrolase (MNXR39683_i), EC 3.1.3.11
   H2O + D-fructofuranose 1,6-bisphosphate(4-) ⇌ beta-D-fructofuranose 6-phosphate(2-) + phosphate  (intracellular)
   Genes: RIA_1635 or RIA_1658

6. D-mannose-6-phosphate aldose-ketose-isomerase (MNXR35641_i), EC 5.3.1.8
   beta-D-fructofuranose 6-phosphate(2-) ⇌ D-mannopyranose 6-phosphate(2-)  (intracellular)
   Genes: RIA_1243

7. D-mannose 6-phosphate 1,6-phosphomutase (MNXR4351_i), EC 5.4.2.8
   alpha-D-mannose 1-phosphate(2-) ⇌ D-mannopyranose 6-phosphate(2-)  (intracellular)
   Genes: RIA_1116

8. diphosphate:D-fructose-6-phosphate 1-phosphotransferase (MNXR39690_i), EC 2.7.1.90
   H(+) + D-fructofuranose 1,6-bisphosphate(4-) + phosphate ⇌ diphosphate(3-) + beta-D-fructofuranose 6-phosphate(2-)  (intracellular)
   Genes: RIA_1635 or RIA_1658

Genes: RIA_1311, RIA_2020, RIA_1658, RIA_1635, RIA_1243, RIA_1116